universe_grampos (cdanielmachado/carveme): Alternate Carbon and Nitrogen source, Nucleotide Metabolism
Organism: an organism or community that the file does not name
6 reactions.
The model file names no subsystems; reactions are grouped by the subsystem or pathway that their identifiers have in BiGG, VMH, KEGG or MetaCyc, so a group may be only a fragment of its pathway.

1. Beta ureidopropionase (BUP)
   3-Ureidoisobutyrate + H2O + 2 H+ -> L-3-Amino-isobutanoate + CO2 + Ammonium  (cytosol)

2. Urate oxidase (URO_c), EC 1.7.3.3
   H2O + O2 + Urate -> 5-Hydroxyisourate + Hydrogen peroxide + H+  (cytosol)

3. Hydroxyisourate hydrolase (HIUH_c), EC 3.5.2.17
   5-Hydroxyisourate + H2O <-> 5-Hydroxy-2-oxo-4-ureido-2,5-dihydro-1H-imidazole-5-carboxylate  (cytosol)

4. 5-Hydroxy-2-oxo-4-ureido-2,5-dihydro-1H-imidazole-5-carboxylate decarboxylase, spontaneous (5HPUDICDC_c)
   5-Hydroxy-2-oxo-4-ureido-2,5-dihydro-1H-imidazole-5-carboxylate + H+ -> Allantoin + CO2  (cytosol)

5. Allantoin racemase (ALLTNRA)
   Allantoin (alltn__R_c) <-> Allantoin (alltn_c)  (cytosol)

6. 2 oxo 4 hydroxy 4 carboxy 5 ureidoimidazoline decarboxylase  alltn R producing (OHCUDC2)
   5-Hydroxy-2-oxo-4-ureido-2,5-dihydro-1H-imidazole-5-carboxylate + H+ -> Allantoin + CO2  (cytosol)